Folate biosynthesis in Bdellovibrio bacteriovorus HD100
Subsystem of KBase model GCF_000196175.1, a genome-scale metabolic model of Bdellovibrio bacteriovorus HD100. It holds 11 reactions and 4 genes.
The model file names no subsystems; reactions are grouped by the subsystem or pathway that their identifiers have in BiGG, VMH, KEGG or MetaCyc, so a group may be only a fragment of its pathway.

1. 5,6,7,8-tetrahydrobiopterin:NAD+ oxidoreductase, EC 1.5.1.34, 1.6.99.7
   NADH + H+ + Dihydrobiopterin <=> NAD + Tetrahydrobiopterin  (cytosol)
   Genes: BD_RS05310
   KEGG R01793

2. 5,6,7,8-tetrahydrobiopterin:NADP+ oxidoreductase, EC 1.5.1.34
   NADPH + H+ + Dihydrobiopterin <=> NADP + Tetrahydrobiopterin  (cytosol)
   Genes: BD_RS05310
   KEGG R01794

3. GTP 8,9-hydrolase, EC 3.5.4.16
   H2O + GTP => Formamidopyrimidine nucleoside triphosphate  (cytosol)
   Genes: folE or folE2
   KEGG R00428

4. formamidopyrimidine nucleoside triphosphate amidohydrolase, EC 3.5.4.16
   H2O + Formamidopyrimidine nucleoside triphosphate <=> Formate + H+ + 2,5-Diaminopyrimidine nucleoside triphosphate  (cytosol)
   Genes: folE or folE2
   KEGG R05046

5. 2,5-Diaminopyrimidine nucleoside triphosphate mutase, EC 3.5.4.16
   2,5-Diaminopyrimidine nucleoside triphosphate <=> 2,5-Diamino-6-(5'-triphosphoryl-3',4'-trihydroxy-2'-oxopentyl)- amino-4-oxopyrimidine  (cytosol)
   Genes: folE or folE2
   KEGG R05048

6. 2-Amino-4-hydroxy-6-(erythro-1,2,3-trihydroxypropyl) dihydropteridine triphosphate hydrolase, EC 3.5.4.16
   2,5-Diamino-6-(5'-triphosphoryl-3',4'-trihydroxy-2'-oxopentyl)- amino-4-oxopyrimidine => H2O + 7,8-Dihydroneopterin 3'-triphosphate  (cytosol)
   Genes: folE or folE2
   KEGG R04639

7. 2-Amino-4-hydroxy-6-(erythro-1,2,3-trihydroxypropyl) dihydropteridine triphosphate phosphohydrolase (alkaline optimum), EC 3.1.3.1
   3 H2O + 7,8-Dihydroneopterin 3'-triphosphate => 3 Phosphate + 3 H+ + Dihydroneopterin  (cytosol)
   KEGG R04620

8. 2-amino-4-hydroxy-6-(D-erythro-1,2,3-trihydroxypropyl)-7,8-dihydropteridine glycolaldehyde-lyase, EC 4.1.2.25
   Dihydroneopterin => Glycolaldehyde + 6-hydroxymethyl dihydropterin  (cytosol)
   KEGG R03504

9. 2-amino-4-hydroxy-6-hydroxymethyl-7,8-dihydropteridine:4-aminobenzoate 2-amino-4-hydroxydihydropteridine-6-methenyltransferase, EC 2.5.1.15
   ABEE + 6-hydroxymethyl dihydropterin => H2O + Dihydropteroate  (cytosol)
   KEGG R03066

10. 7,8-dihydropteroate:L-glutamate ligase (ADP-forming), EC 6.3.2.12, 6.3.2.17
   ATP + L-Glutamate + Dihydropteroate => ADP + Phosphate + H+ + Dihydrofolate  (cytosol)
   KEGG R02237

11. Tetrahydrofolate:L-glutamate gamma-ligase (ADP-forming), EC 6.3.2.17
   ATP + L-Glutamate + Tetrahydrofolate => ADP + Phosphate + H+ + THF-L-glutamate  (cytosol)
   Genes: BD_RS05730
   KEGG R00942

Genes: folE, folE2, BD_RS05310, BD_RS05730